# Cardiolipin Biosynthesis CL(18:1(9Z)/18:2(9Z,12Z)/22:5(7Z,10Z,13Z,16Z,19Z)/16:1(9Z)) (SMP0214926)

Organism: Homo sapiens
Category: Metabolite Pathway / Metabolic

## Summary
Cardiolipin (CL) is an important component of the inner mitochondrial membrane where it constitutes about 20% of the total lipid composition. It is essential for the optimal function of numerous enzymes that are involved in mitochondrial energy metabolism (Wikipedia). Cardiolipin biosynthesis occurs mainly in the mitochondria, but there also exists an alternative synthesis route for CDP-diacylglycerol that takes place in the endoplasmic reticulum. This second route may supplement this pathway. All membrane-localized enzymes are coloured dark green in the image. First, dihydroxyacetone phosphate (or glycerone phosphate) from glycolysis is used by the cytosolic enzyme glycerol-3-phosphate dehydrogenase [NAD(+)] to synthesize sn-glycerol 3-phosphate. Second, the mitochondrial outer membrane enzyme glycerol-3-phosphate acyltransferase esterifies an acyl-group to the sn-1 position of sn-glycerol 3-phosphate to form 1-acyl-sn-glycerol 3-phosphate (lysophosphatidic acid or LPA). Third, the enzyme 1-acyl-sn-glycerol-3-phosphate acyltransferase converts LPA into phosphatidic acid (PA or 1,2-diacyl-sn-glycerol 3-phosphate) by esterifying an acyl-group to the sn-2 position of the glycerol backbone. PA is then transferred to the inner mitochondrial membrane to continue cardiolipin synthesis. Fourth, magnesium-dependent phosphatidate cytidylyltransferase catalyzes the conversion of PA into CDP-diacylglycerol. Fifth, CDP-diacylglycerol--glycerol-3-phosphate 3-phosphatidyltransferase synthesizes phosphatidylglycerophosphate (PGP). Sixth, phosphatidylglycerophosphatase and protein-tyrosine phosphatase dephosphorylates PGP to form phosphatidylglycerol (PG). Last, cardiolipin synthase catalyzes the synthesis of cardiolipin by transferring a phosphatidyl group from a second CDP-diacylglycerol to PG. It requires a divalent metal cation cofactor.

## Proteins
Glycerol-3-phosphate dehydrogenase [NAD(+)], cytoplasmic (GPD1, P21695); 1-Acyl-sn-glycerol-3-phosphate acyltransferase epsilon (AGPAT5, Q9NUQ2); Phosphatidate cytidylyltransferase 2 (CDS2, O95674); CDP-diacylglycerol--glycerol-3-phosphate 3-phosphatidyltransferase, mitochondrial (PGS1, Q32NB8); Phosphatidylglycerophosphatase and protein-tyrosine phosphatase 1 (PTPMT1, Q8WUK0); Cardiolipin synthase (CRLS1, Q9UJA2); Glycerol-3-phosphate acyltransferase

## Genes in the diagram
GPAM

## Metabolites
CDP-DG(18:1(9Z)/18:2(9Z,12Z)); CDP-DG(22:5(7Z,10Z,13Z,16Z,19Z)/16:1(9Z)); Coenzyme A; Cytidine monophosphate; Cytidine triphosphate; Dihydroxyacetone phosphate; Glycerol 3-phosphate; Hydrogen Ion; Linoleoyl-CoA; LysoPA(18:1(9Z)/0:0); NAD; NADH; Oleoyl-CoA; PA(18:1(9Z)/18:2(9Z,12Z)); PG(16:0/16:0); PGP(18:1(9Z)/18:2(9Z,12Z)); Phosphate; Pyrophosphate; Water

## Reactions among these elements
1. Dihydroxyacetone phosphate + NADH => Glycerol 3-phosphate + NAD; catalysed by Glycerol-3-phosphate dehydrogenase [NAD(+)], cytoplasmic (GPD1)
2. Oleoyl-CoA + Glycerol 3-phosphate => Coenzyme A + LysoPA(18:1(9Z)/0:0); catalysed by Glycerol-3-phosphate acyltransferase (GPAM), glycerol-3-phosphate acyltransferase
3. LysoPA(18:1(9Z)/0:0) + Linoleoyl-CoA => PA(18:1(9Z)/18:2(9Z,12Z)) + Coenzyme A; catalysed by 1-Acyl-sn-glycerol-3-phosphate acyltransferase epsilon (AGPAT5)
4. Cytidine triphosphate + PA(18:1(9Z)/18:2(9Z,12Z)) => Pyrophosphate + CDP-DG(18:1(9Z)/18:2(9Z,12Z)); catalysed by Phosphatidate cytidylyltransferase 2 (CDS2)
5. CDP-DG(18:1(9Z)/18:2(9Z,12Z)) + Glycerol 3-phosphate => PGP(18:1(9Z)/18:2(9Z,12Z)) + Cytidine monophosphate; catalysed by CDP-diacylglycerol--glycerol-3-phosphate 3-phosphatidyltransferase, mitochondrial (PGS1)

## References
PMID 16678169, PMID 21173190, PMID 22409430, PMID 18238778, PMID 16460752, PMID 24549054, PMID 7772607, PMID 14702039, PMID 17974005